One subsystem of GCA_000011065.1 (dienerlab/2026_strain_course), a genome-scale metabolic model of an organism or community that the file does not name: 58 reactions and 12 genes.

- H2O + Sucrose → D-Glucose + D-Fructose in the cytosol. sucrose glucohydrolase (EC 3.2.1.26, 3.2.1.48), encoded by AE015928_1_1804 or AE015928_1_1805 or AE015928_1_1810 or AE015928_1_3153 or AE015928_1_3157 or AE015928_1_3383 or AE015928_1_3751.
- D-Glucose + ATP → H+ + ADP + D-glucose-6-phosphate in the cytosol. ATP:D-glucose 6-phosphotransferase (EC 2.7.1.1, 2.7.1.2), encoded by AE015928_1_2548.
- Glucose-1-phosphate ⇌ D-glucose-6-phosphate in the cytosol. alpha-D-Glucose 1-phosphate 1,6-phosphomutase (EC 5.4.2.2), encoded by AE015928_1_1586.
- D-Glucose + ITP → H+ + D-glucose-6-phosphate + IDP in the cytosol. ITP:D-glucose 6-phosphotransferase (EC 2.7.1.1, 2.7.1.2), encoded by AE015928_1_2548.
- D-Glucose + dATP → H+ + D-glucose-6-phosphate + dADP in the cytosol. dATP:D-glucose 6-phosphotransferase (EC 2.7.1.1, 2.7.1.2), encoded by AE015928_1_2548.
- Maltose + Amylotriose ⇌ D-Glucose + Maltotetraose in the cytosol. Amylomaltase (maltotriose) (EC 2.4.1.25), encoded by AE015928_1_2203.
- Maltose + Maltotetraose ⇌ D-Glucose + Maltopentaose in the cytosol. Amylomaltase (maltotetraose) (EC 2.4.1.25), encoded by AE015928_1_2203.
- Maltose + Maltopentaose ⇌ D-Glucose + Maltohexaose in the cytosol. Amylomaltase (maltopentaose) (EC 2.4.1.25), encoded by AE015928_1_2203.
- Maltose + Maltohexaose ⇌ D-Glucose + Maltoheptaose in the cytosol. Amylomaltase (maltohexaose) (EC 2.4.1.25), encoded by AE015928_1_2203.
- ATP + D-Fructose → H+ + ADP + D-fructose-6-phosphate in the cytosol. ATP:D-fructose 6-phosphotransferase (EC 2.7.1.1, 2.7.1.2), encoded by AE015928_1_2548.
- D-Fructose + ITP → H+ + IDP + D-fructose-6-phosphate in the cytosol. ITP:D-fructose 6-phosphotransferase (EC 2.7.1.1, 2.7.1.2), encoded by AE015928_1_2548.
- D-Fructose + dATP → H+ + D-fructose-6-phosphate + dADP in the cytosol. dATP:D-fructose 6-phosphotransferase (EC 2.7.1.1, 2.7.1.2), encoded by AE015928_1_2548.
- ATP + D-Fructose → H+ + ADP + 6-O-phosphonato-beta-D-fructofuranose in the cytosol. ATP:D-fructose 6-phosphotransferase (EC 2.7.1.1, 2.7.1.2), encoded by AE015928_1_2548.
- D-Fructose + ITP → H+ + IDP + 6-O-phosphonato-beta-D-fructofuranose in the cytosol. ITP:D-fructose 6-phosphotransferase (EC 2.7.1.1, 2.7.1.2), encoded by AE015928_1_2548.
- D-Fructose + dATP → H+ + dADP + 6-O-phosphonato-beta-D-fructofuranose in the cytosol. dATP:D-fructose 6-phosphotransferase (EC 2.7.1.1, 2.7.1.2), encoded by AE015928_1_2548.
- Ribose 1-phosphate ⇌ ribose-5-phosphate in the cytosol. D-Ribose 1,5-phosphomutase (EC 5.4.2.2), encoded by AE015928_1_1586.
- ATP + D-Mannose → H+ + ADP + D-mannose-6-phosphate in the cytosol. ATP:D-mannose 6-phosphotransferase (EC 2.7.1.1, 2.7.1.2), encoded by AE015928_1_2548.
- ITP + D-Mannose → H+ + IDP + D-mannose-6-phosphate in the cytosol. ITP:D-mannose 6-phosphotransferase (EC 2.7.1.1, 2.7.1.2), encoded by AE015928_1_2548.
- dATP + D-Mannose → H+ + dADP + D-mannose-6-phosphate in the cytosol. dATP:D-mannose 6-phosphotransferase (EC 2.7.1.1, 2.7.1.2), encoded by AE015928_1_2548.
- ATP + GLUM → H+ + ADP + D-Glucosamine phosphate in the cytosol. ATP:D-glucosamine 6-phosphotransferase (EC 2.7.1.1, 2.7.1.2), encoded by AE015928_1_2548.
- ITP + GLUM → H+ + IDP + D-Glucosamine phosphate in the cytosol. ITP:D-glucosamine 6-phosphotransferase (EC 2.7.1.1, 2.7.1.2), encoded by AE015928_1_2548.
- dATP + GLUM → H+ + D-Glucosamine phosphate + dADP in the cytosol. dATP:D-glucosamine 6-phosphotransferase (EC 2.7.1.1, 2.7.1.2), encoded by AE015928_1_2548.
- ATP + D-Hexose → ADP + D-Hexose 6-phosphate in the cytosol. ATP:D-hexose 6-phosphotransferase (EC 2.7.1.1, 2.7.1.2), encoded by AE015928_1_2548.
- ITP + D-Hexose → IDP + D-Hexose 6-phosphate in the cytosol. ITP:D-hexose 6-phosphotransferase (EC 2.7.1.1, 2.7.1.2), encoded by AE015928_1_2548.
- dATP + D-Hexose → dADP + D-Hexose 6-phosphate in the cytosol. dATP:D-hexose 6-phosphotransferase (EC 2.7.1.1, 2.7.1.2), encoded by AE015928_1_2548.
- ATP + Sorbitol → H+ + ADP + Sorbitol 6-phosphate in the cytosol. ATP:D-hexose 6-phosphotransferase (EC 2.7.1.1, 2.7.1.2), encoded by AE015928_1_2548.
- ITP + Sorbitol → H+ + IDP + Sorbitol 6-phosphate in the cytosol. ITP:D-hexose 6-phosphotransferase (EC 2.7.1.1, 2.7.1.2), encoded by AE015928_1_2548.
- dATP + Sorbitol → H+ + dADP + Sorbitol 6-phosphate in the cytosol. dATP:D-hexose 6-phosphotransferase (EC 2.7.1.1, 2.7.1.2), encoded by AE015928_1_2548.
- alpha-D-Hexose 1-phosphate ⇌ alpha-D-Hexose 6-phosphate in the cytosol. alpha-D-Hexose 1-phosphate 1,6-phosphomutase (EC 5.4.2.2), encoded by AE015928_1_1586.
- H2O + Amylotriose → Maltose + D-Glucose in the cytosol. Maltodextrin glucosidase (maltotriose) (EC 3.2.1.20), encoded by AE015928_1_3157 or AE015928_1_3383 or AE015928_1_3751.
- H2O + Maltose → 2 D-Glucose in the cytosol. maltose glucohydrolase (EC 3.2.1.20), encoded by AE015928_1_3157 or AE015928_1_3383 or AE015928_1_3751.
- Phosphate + Starch → Glucose-1-phosphate + Amylose in the cytosol. 1,4-alpha-D-Glucan:orthophosphate alpha-D-glucosyltransferase (EC 2.4.1.1), encoded by AE015928_1_1133 or AE015928_1_1328.
- Phosphate + branching glycogen ⇌ Glucose-1-phosphate + glycogen(n-1)branch in the cytosol. glycogen phosphorylase (EC 2.4.1.1), encoded by AE015928_1_1133 or AE015928_1_1328.
- Glucose-1-phosphate ⇌ beta-D-Glucose 6-phosphate in the cytosol. alpha-D-glucose 1,6-phosphomutase (EC 5.4.2.2), encoded by AE015928_1_1586.
- 5 H2O + Dextrin → 6 D-Glucose in the cytosol. Maltodextrin glucosidase (dextrin) (EC 3.2.1.20), encoded by AE015928_1_3157 or AE015928_1_3383 or AE015928_1_3751.
- H2O + alpha-Maltose → 2 ALPHA-D-GLUCOSE in the cytosol. maltose glucohydrolase (EC 3.2.1.20), encoded by AE015928_1_3157 or AE015928_1_3383 or AE015928_1_3751.
- ITP + ALPHA-D-GLUCOSE → H+ + IDP + 6-O-phosphonato-alpha-D-glucopyranose in the cytosol. ITP:D-glucose 6-phosphotransferase (EC 2.7.1.1, 2.7.1.2), encoded by AE015928_1_2548.
- dATP + ALPHA-D-GLUCOSE → H+ + dADP + 6-O-phosphonato-alpha-D-glucopyranose in the cytosol. dATP:D-glucose 6-phosphotransferase (EC 2.7.1.1, 2.7.1.2), encoded by AE015928_1_2548.
- ATP + ALPHA-D-GLUCOSE → H+ + ADP + 6-O-phosphonato-alpha-D-glucopyranose in the cytosol. ATP:alpha-D-glucose 6-phosphotransferase (EC 2.7.1.1, 2.7.1.2), encoded by AE015928_1_2548.
- H2O + beta-Maltose → 2 ALPHA-D-GLUCOSE in the cytosol. maltose glucohydrolase (EC 3.2.1.20), encoded by AE015928_1_3157 or AE015928_1_3383 or AE015928_1_3751.
- H2O + Sucrose → beta-D-Glucose + D-Fructose in the cytosol. sucrose glucohydrolase (EC 3.2.1.20), encoded by AE015928_1_3157 or AE015928_1_3383 or AE015928_1_3751.
- beta-D-Glucose + ATP → H+ + ADP + beta-D-Glucose 6-phosphate in the cytosol. ATP:beta-D-glucose 6-phosphotransferase (EC 2.7.1.1, 2.7.1.2), encoded by AE015928_1_2548.
- beta-D-Glucose + ITP → H+ + IDP + beta-D-Glucose 6-phosphate in the cytosol. ITP:D-glucose 6-phosphotransferase (EC 2.7.1.1, 2.7.1.2), encoded by AE015928_1_2548.
- beta-D-Glucose + dATP → H+ + dADP + beta-D-Glucose 6-phosphate in the cytosol. dATP:D-glucose 6-phosphotransferase (EC 2.7.1.1, 2.7.1.2), encoded by AE015928_1_2548.
- H2O + Sucrose → D-Fructose + ALPHA-D-GLUCOSE in the cytosol. sucrose glucohydrolase (EC 3.2.1.20), encoded by AE015928_1_3157 or AE015928_1_3383 or AE015928_1_3751.
- Ribose 1-phosphate ⇌ alpha-D-Ribose 5-phosphate in the cytosol. D-Ribose 1,5-phosphomutase (EC 5.4.2.2), encoded by AE015928_1_1586.
- ATP + ALPHA-D-MANNOSE → H+ + ADP + D-mannose-6-phosphate in the cytosol. ATP:D-mannose 6-phosphotransferase (EC 2.7.1.1, 2.7.1.2), encoded by AE015928_1_2548.
- ATP + beta-D-Mannose → H+ + ADP + D-mannose-6-phosphate in the cytosol. ATP:D-mannose 6-phosphotransferase (EC 2.7.1.1, 2.7.1.2), encoded by AE015928_1_2548.
- ITP + ALPHA-D-MANNOSE → H+ + IDP + D-mannose-6-phosphate in the cytosol. ITP:D-mannose 6-phosphotransferase (EC 2.7.1.1, 2.7.1.2), encoded by AE015928_1_2548.
- ITP + beta-D-Mannose → H+ + IDP + D-mannose-6-phosphate in the cytosol. ITP:D-mannose 6-phosphotransferase (EC 2.7.1.1, 2.7.1.2), encoded by AE015928_1_2548.
- dATP + ALPHA-D-MANNOSE → H+ + dADP + D-mannose-6-phosphate in the cytosol. dATP:D-mannose 6-phosphotransferase (EC 2.7.1.1, 2.7.1.2), encoded by AE015928_1_2548.
- dATP + beta-D-Mannose → H+ + dADP + D-mannose-6-phosphate in the cytosol. dATP:D-mannose 6-phosphotransferase (EC 2.7.1.1, 2.7.1.2), encoded by AE015928_1_2548.
- ATP + beta-D-Glucosamine → H+ + ADP + D-Glucosamine phosphate in the cytosol. ATP:D-glucosamine 6-phosphotransferase (EC 2.7.1.1, 2.7.1.2), encoded by AE015928_1_2548.
- ITP + beta-D-Glucosamine → H+ + IDP + D-Glucosamine phosphate in the cytosol. ITP:D-glucosamine 6-phosphotransferase (EC 2.7.1.1, 2.7.1.2), encoded by AE015928_1_2548.
- dATP + beta-D-Glucosamine → H+ + D-Glucosamine phosphate + dADP in the cytosol. dATP:D-glucosamine 6-phosphotransferase (EC 2.7.1.1, 2.7.1.2), encoded by AE015928_1_2548.
- ATP + FRUCTOSE → H+ + ADP + 6-O-phosphonato-beta-D-fructofuranose in the cytosol. ATP:D-fructose 6-phosphotransferase (EC 2.7.1.1, 2.7.1.2), encoded by AE015928_1_2548.
- Phosphate + Dextrin → Glucose-1-phosphate + Amylose in the cytosol. R06185 (EC 2.4.1.1), encoded by AE015928_1_1133 or AE015928_1_1328.
- 3 H2O + Maltodextrin → 4 D-Glucose in the cytosol. maltodextrin glucosidase (EC 3.2.1.20), encoded by AE015928_1_3157 or AE015928_1_3383 or AE015928_1_3751.

Subsystem: glycogen degradation I